A KEGG organism pathway
Organism: Rhodococcus sp. RDE2 (Prokaryotes > Bacteria > Actinomycetota > Rhodococcus)
Derived from the reference map by orthology, which does not show that the pathway is active here.
Only part of this genome's gene assignments is listed here.

Reaction sequence 1
1. L-Threonine => 2-Oxobutanoate. L-Threonine <=> 2-Oxobutanoate + Ammonia (R00996, EC 4.3.1.19). Catalysed by threonine dehydratase: ilvA (RDE2_29550).
2. 2-Oxobutanoate => (S)-2-Aceto-2-hydroxybutanoate. Pyruvate + 2-Oxobutanoate <=> (S)-2-Aceto-2-hydroxybutanoate + CO2 (R08648, EC 2.2.1.6). Catalysed by acetolactate synthase I/III small subunit: RDE2_31680.
3. (S)-2-Aceto-2-hydroxybutanoate <=> (R)-3-Hydroxy-3-methyl-2-oxopentanoate (R05069, EC 1.1.1.86). Catalysed by ketol-acid reductoisomerase: ilvC (RDE2_31670).
4. (R)-3-Hydroxy-3-methyl-2-oxopentanoate <=> (R)-2,3-Dihydroxy-3-methylpentanoate. (R)-2,3-Dihydroxy-3-methylpentanoate + NADP+ <=> (R)-3-Hydroxy-3-methyl-2-oxopentanoate + NADPH + H+ (R05068, EC 1.1.1.86). Catalysed by ketol-acid reductoisomerase: ilvC.
5. (R)-2,3-Dihydroxy-3-methylpentanoate => (S)-3-Methyl-2-oxopentanoic acid. (R)-2,3-Dihydroxy-3-methylpentanoate <=> (S)-3-Methyl-2-oxopentanoic acid + H2O (R05070, EC 4.2.1.9). Catalysed by dihydroxy-acid dehydratase: ilvD_1 (RDE2_31710), ilvD_2 (RDE2_44600).
6. (S)-3-Methyl-2-oxopentanoic acid => L-Isoleucine. L-Isoleucine + 2-Oxoglutarate <=> (S)-3-Methyl-2-oxopentanoic acid + L-Glutamate (R02199, EC 2.6.1.42). Catalysed by branched-chain amino acid aminotransferase: ilvE (RDE2_30320).

Reaction sequence 2
1. 3-Methyl-2-oxobutanoic acid + Acetyl-CoA => alpha-Isopropylmalate. alpha-Isopropylmalate + CoA <=> Acetyl-CoA + 3-Methyl-2-oxobutanoic acid + H2O (R01213, EC 2.3.3.13). Catalysed by 2-isopropylmalate synthase: leuA_1 (RDE2_03560), leuA_2 (RDE2_47870).
2. alpha-Isopropylmalate <=> (2R,3S)-3-Isopropylmalate. alpha-Isopropylmalate <=> 2-Isopropylmaleate + H2O (R03968, EC 4.2.1.33). Catalysed by 3-isopropylmalate/(R)-2-methylmalate dehydratase large subunit: leuC (RDE2_31580); 3-isopropylmalate/(R)-2-methylmalate dehydratase small subunit: leuD (RDE2_31570). Then: (2R,3S)-3-Isopropylmalate <=> 2-Isopropylmaleate + H2O (R04001, EC 4.2.1.33). Catalysed by 3-isopropylmalate/(R)-2-methylmalate dehydratase large subunit: leuC; 3-isopropylmalate/(R)-2-methylmalate dehydratase small subunit: leuD.
3. (2R,3S)-3-Isopropylmalate => 4-Methyl-2-oxopentanoate. (2R,3S)-3-Isopropylmalate + NAD+ <=> (2S)-2-Isopropyl-3-oxosuccinate + NADH + H+ (R04426, EC 1.1.1.85). Catalysed by 3-isopropylmalate dehydrogenase: RDE2_28110, leuB (RDE2_31640). Then: 4-Methyl-2-oxopentanoate + CO2 <=> (2S)-2-Isopropyl-3-oxosuccinate (R01652). Non-enzymatic.

Reaction sequence 3
1. Pyruvate => (S)-2-Acetolactate. (S)-2-Acetolactate + CO2 <=> 2 Pyruvate (R00226, EC 2.2.1.6). Catalysed by acetolactate synthase I/III small subunit: RDE2_31680.
2. (S)-2-Acetolactate <=> 3-Hydroxy-3-methyl-2-oxobutanoic acid (R05071, EC 1.1.1.86). Catalysed by ketol-acid reductoisomerase: ilvC.
3. 3-Hydroxy-3-methyl-2-oxobutanoic acid <=> (R)-2,3-Dihydroxy-3-methylbutanoate. (R)-2,3-Dihydroxy-3-methylbutanoate + NADP+ <=> 3-Hydroxy-3-methyl-2-oxobutanoic acid + NADPH + H+ (R04440, EC 1.1.1.86). Catalysed by ketol-acid reductoisomerase: ilvC.
* Alternative to steps 2-3: (S)-2-Acetolactate => (R)-2,3-Dihydroxy-3-methylbutanoate. (R)-2,3-Dihydroxy-3-methylbutanoate + NADP+ <=> (S)-2-Acetolactate + NADPH + H+ (R04439, EC 1.1.1.86). Catalysed by ketol-acid reductoisomerase: ilvC.
4. (R)-2,3-Dihydroxy-3-methylbutanoate => 3-Methyl-2-oxobutanoic acid. (R)-2,3-Dihydroxy-3-methylbutanoate <=> 3-Methyl-2-oxobutanoic acid + H2O (R04441, EC 4.2.1.9). Catalysed by dihydroxy-acid dehydratase: ilvD_1, ilvD_2.
5. 3-Methyl-2-oxobutanoic acid => L-Valine. L-Valine + 2-Oxoglutarate <=> 3-Methyl-2-oxobutanoic acid + L-Glutamate (R01214, EC 2.6.1.42). Catalysed by branched-chain amino acid aminotransferase: ilvE.
6. New starting compound: 2-Oxobutanoate => (S)-2-Aceto-2-hydroxybutanoate. Reaction R08648 (RDE2_31680), as in step 2 of reaction sequence 1.
7. (S)-2-Aceto-2-hydroxybutanoate <=> (R)-3-Hydroxy-3-methyl-2-oxopentanoate. Reaction R05069 (ilvC), as in step 3 of reaction sequence 1.
8. (R)-3-Hydroxy-3-methyl-2-oxopentanoate <=> (R)-2,3-Dihydroxy-3-methylpentanoate. Reaction R05068 (ilvC), as in step 4 of reaction sequence 1.
9. (R)-2,3-Dihydroxy-3-methylpentanoate => (S)-3-Methyl-2-oxopentanoic acid. Reaction R05070 (ilvD_1, ilvD_2), as in step 5 of reaction sequence 1.
10. (S)-3-Methyl-2-oxopentanoic acid => L-Isoleucine. Reaction R02199 (ilvE), as in step 6 of reaction sequence 1.

Reaction sequence 4 (genes listed for only part of it)
1. Pyruvate => (R)-2-Methylmalate. Reaction R07399.
2. (R)-2-Methylmalate => 2-Methylmaleate. (R)-2-Methylmalate <=> 2-Methylmaleate + H2O (R03896, EC 4.2.1.35). Catalysed by 3-isopropylmalate/(R)-2-methylmalate dehydratase large subunit: leuC; 3-isopropylmalate/(R)-2-methylmalate dehydratase small subunit: leuD.
3. 2-Methylmaleate => D-erythro-3-Methylmalate. 2-Methylmaleate + H2O <=> D-erythro-3-Methylmalate (R03898, EC 4.2.1.35). Catalysed by 3-isopropylmalate/(R)-2-methylmalate dehydratase large subunit: leuC; 3-isopropylmalate/(R)-2-methylmalate dehydratase small subunit: leuD.
4. D-erythro-3-Methylmalate => 2-Oxobutanoate. 2-Oxobutanoate + CO2 + NADH + H+ <=> D-erythro-3-Methylmalate + NAD+ (R00994, EC 1.1.1.85). Catalysed by 3-isopropylmalate dehydrogenase: RDE2_28110, leuB.

Further reactions
* 3-Methyl-2-oxobutanoic acid <=> L-Valine. L-Valine + Pyruvate <=> 3-Methyl-2-oxobutanoic acid + L-Alanine (R01215, EC 2.6.1.66). Catalysed by alanine-synthesizing transaminase: RDE2_40270.
* L-Leucine <=> 4-Methyl-2-oxopentanoate. L-Leucine + 2-Oxoglutarate <=> 4-Methyl-2-oxopentanoate + L-Glutamate (R01090, EC 2.6.1.42). Catalysed by branched-chain amino acid aminotransferase: ilvE.

Name of this pathway: Valine, leucine and isoleucine biosynthesis - Rhodococcus sp. RDE2
KEGG pathway rhrd00290
Class: Metabolism > Amino acid metabolism

Modules complete in this genome
* Isoleucine biosynthesis, threonine => 2-oxobutanoate => isoleucine (M00570)
* Leucine biosynthesis, 2-oxoisovalerate => 2-oxoisocaproate (M00432)
